One subsystem of AGORA2 Streptococcus agalactiae LMG 14838, a genome-scale metabolic model of Streptococcus agalactiae LMG 14838, version 2.01: 14 reactions and 17 genes.

- 5-amino-1-(5-phospho-D-ribosyl)imidazole-4-carboxylate + H+ -> 5-amino-1-(5-phospho-D-ribosyl)imidazole + CO2 in the cytosol. 5aizc decarboxylase (EC 4.1.1.21), encoded by ((SAG0137_RS12950 or SAG0137_RS21290) and SAG0137_RS21295) or (SAG0137_RS12950 or SAG0137_RS21290) or SAG0137_RS21295. MetaNetX MNXR81638.
- 5-Hydroxyisourate + H2O <-> 5-Hydroxy-2-oxo-4-ureido-2,5-dihydro-1H-imidazole-5-carboxylate + H+ in the cytosol. 5-Hydroxyisourate amidohydrolase, encoded by SAG0137_RS24155 or WP_000275479.1.
- Adenosine + H2O + H+ -> Inosine + Ammonium in the cytosol. Adenosine Deaminase (EC 3.5.4.4), encoded by SAG0137_RS13435 or WP_000189639.1. Rhea 24411; KEGG R01560; MetaNetX MNXR95432.
- Inosine + phosphate <-> Hypoxanthine + alpha-D-Ribose 1-phosphate in the cytosol. Purine-Nucleoside Phosphorylase (Inosine) (EC 2.4.2.1, 2.4.2.15), encoded by (SAG0137_RS23310 or SAG0137_RS23320) or (WP_000022109.1 or WP_000173383.1). Rhea 27649; KEGG R01863; MetaNetX MNXR103347.
- Deoxyinosine + phosphate <-> 2-Deoxy-D-ribose 1-phosphate + Hypoxanthine in the cytosol. Purine-Nucleoside Phosphorylase (Deoxyinosine) (EC 2.4.2.1, 2.4.2.4), encoded by (SAG0137_RS23320 or SAG0137_RS23310) or (WP_000022109.1 or WP_000173383.1). Rhea 27753; KEGG R02748; MetaNetX MNXR103348.
- 2-deoxyadenosine + phosphate <-> 2-Deoxy-D-ribose 1-phosphate + Adenine in the cytosol. Purine-Nucleoside Phosphorylase (Deoxyadenosine) (EC 2.4.2.1), encoded by (SAG0137_RS23320 or SAG0137_RS23310) or (WP_000022109.1 or WP_000173383.1). Rhea 27745; KEGG R02557; MetaNetX MNXR103344.
- Deoxyguanosine + phosphate <-> 2-Deoxy-D-ribose 1-phosphate + Guanine in the cytosol. Purine-Nucleoside Phosphorylase (Deoxyguanosine) (EC 2.4.2.1, 2.4.2.4), encoded by (SAG0137_RS23320 or SAG0137_RS23310) or (WP_000173383.1 or WP_000022109.1). Rhea 27741; KEGG R01969; MetaNetX MNXR103346.
- Guanine + H2O + H+ -> Ammonium + Xanthine in the cytosol. Guanine Deaminase (EC 3.5.4.3), encoded by WP_000189639.1 or SAG0137_RS13435. Rhea 14668; KEGG R01676; MetaNetX MNXR100464.
- H2O + Xanthine <-> 5-Ureido-4-imidazole carboxylate + H+ in the cytosol. Xanthine hydrolysis, encoded by SAG0137_RS15795.
- 5-Phospho-alpha-D-ribose 1-diphosphate + Xanthine -> Diphosphate + Xanthosine 5-phosphate in the cytosol. xanthine phosphoribosyltransferase (EC 2.4.2.22, 2.4.2.8), encoded by (hpt [WP_000892188.1] or SAG0137_RS22570) or (SAG0137_RS23970 or QOR44_RS05425 [WP_000770389.1]). KEGG R02142; MetaNetX MNXR105243.
- Guanosine + phosphate <-> Guanine + alpha-D-Ribose 1-phosphate in the cytosol. Purine-Nucleoside Phosphorylase (Guanosine) (EC 2.4.2.1, 2.4.2.15), encoded by (SAG0137_RS23310 or SAG0137_RS23320) or (WP_000173383.1 or WP_000022109.1). Rhea 13236; KEGG R02147; MetaNetX MNXR103345.
- Nebularine + phosphate <-> Purine + alpha-D-Ribose 1-phosphate in the cytosol. Purine nucleoside:orthophosphate ribosyltransferase, encoded by WP_000022109.1 or WP_000173383.1.
- N-Formimidoylglycine <-> 4-Imidazolone + H2O + H+ in the cytosol. N-Formiminoglycine hydroxylase, encoded by SAG0137_RS15795.
- H2O + IMP -> Inosine + phosphate in the cytosol. 5-Nucleotidase (IMP) (EC 3.1.3.5, 3.1.3.99), encoded by SAG0137_RS17095. Rhea 27721; KEGG R01126; MetaNetX MNXR102030.

Subsystem: Purine catabolism